Reactions with no subsystem in Saccharomyces cerevisiae S288C (part 60 of 120)
Subsystem of modelSCE_galactosidase (edkerk/pcSecYeastSpecies), a genome-scale metabolic model of Saccharomyces cerevisiae S288C. It holds 21264 reactions and 874 genes.

reaction | equation | compartment | EC | gene rule | PMID
lysoPC acyltransferase (1-16:1, 2-16:1), mitochondrial membrane | 1-acylglycerophosphocholine (16:1) + palmitoleoyl-CoA(4-) → phosphatidylcholine (1-16:1, 2-16:1) + coenzyme A | mitochondrial membrane | - | - | -
lysoPC acyltransferase (1-16:1, 2-18:1), mitochondrial membrane | 1-acylglycerophosphocholine (16:1) + oleoyl-CoA → phosphatidylcholine (1-16:1, 2-18:1) + coenzyme A | mitochondrial membrane | - | - | -
lysoPC acyltransferase (1-16:0, 2-16:1), mitochondrial membrane | 1-acylglycerophosphocholine (16:0) + palmitoleoyl-CoA(4-) → phosphatidylcholine (1-16:0, 2-16:1) + coenzyme A | mitochondrial membrane | - | - | -
lysoPC acyltransferase (1-16:0, 2-18:1), mitochondrial membrane | 1-acylglycerophosphocholine (16:0) + oleoyl-CoA → phosphatidylcholine (1-16:0, 2-18:1) + coenzyme A | mitochondrial membrane | - | - | -
lysoPC acyltransferase (1-18:0, 2-16:1), mitochondrial membrane | 1-acylglycerophosphocholine (18:0) + palmitoleoyl-CoA(4-) → phosphatidylcholine (1-18:0, 2-16:1) + coenzyme A | mitochondrial membrane | - | - | -
lysoPC acyltransferase (1-18:0, 2-18:1), mitochondrial membrane | 1-acylglycerophosphocholine (18:0) + oleoyl-CoA → phosphatidylcholine (1-18:0, 2-18:1) + coenzyme A | mitochondrial membrane | - | - | -
CL synthase (1-16:1, 2-16:1, 3-16:1, 4-18:1), mitochondrial membrane | CDP-diacylglycerol (1-16:1, 2-16:1) + phosphatidylglycerol (1-16:1, 2-18:1) → H+ + CMP + cardiolipin (1-16:1, 2-16:1, 3-16:1, 4-18:1) | mitochondrial membrane | - | CRD1 | -
CL synthase (1-18:0, 2-16:1, 3-16:1, 4-18:1), mitochondrial membrane | CDP-diacylglycerol (1-18:0, 2-16:1) + phosphatidylglycerol (1-16:1, 2-18:1) → H+ + CMP + cardiolipin (1-18:0, 2-16:1, 3-16:1, 4-18:1) | mitochondrial membrane | - | CRD1 | -
CL synthase (1-18:1, 2-16:1, 3-16:1, 4-18:1), mitochondrial membrane | CDP-diacylglycerol (1-18:1, 2-16:1) + phosphatidylglycerol (1-16:1, 2-18:1) → H+ + CMP + cardiolipin (1-18:1, 2-16:1, 3-16:1, 4-18:1) | mitochondrial membrane | - | CRD1 | -
CL synthase (1-16:0, 2-18:1, 3-16:1, 4-18:1), mitochondrial membrane | CDP-diacylglycerol (1-16:0, 2-18:1) + phosphatidylglycerol (1-16:1, 2-18:1) → H+ + CMP + cardiolipin (1-16:0, 2-18:1, 3-16:1, 4-18:1) | mitochondrial membrane | - | CRD1 | -
CL synthase (1-16:1, 2-18:1, 3-16:1, 4-18:1), mitochondrial membrane | CDP-diacylglycerol (1-16:1, 2-18:1) + phosphatidylglycerol (1-16:1, 2-18:1) → H+ + CMP + cardiolipin (1-16:1, 2-18:1, 3-16:1, 4-18:1) | mitochondrial membrane | - | CRD1 | -
PG phospholipase C (1-16:1, 2-18:1), mitochondrial membrane | H2O + phosphatidylglycerol (1-16:1, 2-18:1) → H+ + glycerol 3-phosphate + diglyceride (1-16:1, 2-18:1) | mitochondrial membrane | - | PGC1 | -
phosphatidylglycerolphosphate synthase (1-16:0, 2-16:1), mitochondrial membrane | CDP-diacylglycerol (1-16:0, 2-16:1) + glycerol 3-phosphate → H+ + CMP + 3-(3-sn-phosphatidyl)-sn-glycerol 1-phosphate (1-16:0, 2-16:1) | mitochondrial membrane | - | PGS1 | -
PGP phosphatase (1-16:0, 2-16:1), mitochondrial membrane | 3-(3-sn-phosphatidyl)-sn-glycerol 1-phosphate (1-16:0, 2-16:1) + H2O → phosphatidylglycerol (1-16:0, 2-16:1) + phosphate | mitochondrial membrane | - | GEP4 | -
CL synthase (1-16:0, 2-16:1, 3-16:0, 4-16:1), mitochondrial membrane | CDP-diacylglycerol (1-16:0, 2-16:1) + phosphatidylglycerol (1-16:0, 2-16:1) → H+ + CMP + cardiolipin (1-16:0, 2-16:1, 3-16:0, 4-16:1) | mitochondrial membrane | - | CRD1 | -
CL (1-16:0, 2-16:1, 3-16:0, 4-16:1) phospholipase (1-position), mitochondrial membrane | H2O + cardiolipin (1-16:0, 2-16:1, 3-16:0, 4-16:1) → H+ + monolysocardiolipin (2-16:1, 3-16:0, 4-16:1) + palmitate | mitochondrial membrane | - | CLD1 | -
CL (1-16:0, 2-16:1, 3-16:0, 4-16:1) phospholipase (3-position), mitochondrial membrane | H2O + cardiolipin (1-16:0, 2-16:1, 3-16:0, 4-16:1) → H+ + palmitate + monolysocardiolipin (1-16:0, 2-16:1, 4-16:1) | mitochondrial membrane | - | CLD1 | -
CL synthase (1-16:1, 2-16:1, 3-16:0, 4-16:1), mitochondrial membrane | CDP-diacylglycerol (1-16:1, 2-16:1) + phosphatidylglycerol (1-16:0, 2-16:1) → H+ + CMP + cardiolipin (1-16:1, 2-16:1, 3-16:0, 4-16:1) | mitochondrial membrane | - | CRD1 | -
CL synthase (1-18:0, 2-16:1, 3-16:0, 4-16:1), mitochondrial membrane | CDP-diacylglycerol (1-18:0, 2-16:1) + phosphatidylglycerol (1-16:0, 2-16:1) → H+ + CMP + cardiolipin (1-18:0, 2-16:1, 3-16:0, 4-16:1) | mitochondrial membrane | - | CRD1 | -
CL (1-18:0, 2-16:1, 3-16:0, 4-16:1) phospholipase (1-position), mitochondrial membrane | H2O + cardiolipin (1-18:0, 2-16:1, 3-16:0, 4-16:1) → H+ + monolysocardiolipin (2-16:1, 3-16:0, 4-16:1) + stearate | mitochondrial membrane | - | CLD1 | -
CL (1-18:0, 2-16:1, 3-16:0, 4-16:1) phospholipase (3-position), mitochondrial membrane | H2O + cardiolipin (1-18:0, 2-16:1, 3-16:0, 4-16:1) → H+ + palmitate + monolysocardiolipin (1-18:0, 2-16:1, 4-16:1) | mitochondrial membrane | - | CLD1 | -
CL synthase (1-18:1, 2-16:1, 3-16:0, 4-16:1), mitochondrial membrane | CDP-diacylglycerol (1-18:1, 2-16:1) + phosphatidylglycerol (1-16:0, 2-16:1) → H+ + CMP + cardiolipin (1-18:1, 2-16:1, 3-16:0, 4-16:1) | mitochondrial membrane | - | CRD1 | -
CL synthase (1-16:0, 2-18:1, 3-16:0, 4-16:1), mitochondrial membrane | CDP-diacylglycerol (1-16:0, 2-18:1) + phosphatidylglycerol (1-16:0, 2-16:1) → H+ + CMP + cardiolipin (1-16:0, 2-18:1, 3-16:0, 4-16:1) | mitochondrial membrane | - | CRD1 | -
CL (1-16:0, 2-18:1, 3-16:0, 4-16:1) phospholipase (1-position), mitochondrial membrane | H2O + cardiolipin (1-16:0, 2-18:1, 3-16:0, 4-16:1) → H+ + palmitate + monolysocardiolipin (2-18:1, 3-16:0, 4-16:1) | mitochondrial membrane | - | CLD1 | -
CL (1-16:0, 2-18:1, 3-16:0, 4-16:1) phospholipase (3-position), mitochondrial membrane | H2O + cardiolipin (1-16:0, 2-18:1, 3-16:0, 4-16:1) → H+ + palmitate + monolysocardiolipin (1-16:0, 2-18:1, 4-16:1) | mitochondrial membrane | - | CLD1 | -
CL synthase (1-16:1, 2-18:1, 3-16:0, 4-16:1), mitochondrial membrane | CDP-diacylglycerol (1-16:1, 2-18:1) + phosphatidylglycerol (1-16:0, 2-16:1) → H+ + CMP + cardiolipin (1-16:1, 2-18:1, 3-16:0, 4-16:1) | mitochondrial membrane | - | CRD1 | -
PG phospholipase C (1-16:0, 2-16:1), mitochondrial membrane | H2O + phosphatidylglycerol (1-16:0, 2-16:1) → H+ + glycerol 3-phosphate + diglyceride (1-16:0, 2-16:1) | mitochondrial membrane | - | PGC1 | -
phosphatidylglycerolphosphate synthase (1-16:1, 2-16:1), mitochondrial membrane | CDP-diacylglycerol (1-16:1, 2-16:1) + glycerol 3-phosphate → H+ + CMP + 3-(3-sn-phosphatidyl)-sn-glycerol 1-phosphate (1-16:1, 2-16:1) | mitochondrial membrane | - | PGS1 | -
PGP phosphatase (1-16:1, 2-16:1), mitochondrial membrane | 3-(3-sn-phosphatidyl)-sn-glycerol 1-phosphate (1-16:1, 2-16:1) + H2O → phosphate + phosphatidylglycerol (1-16:1, 2-16:1) | mitochondrial membrane | - | GEP4 | -
CL synthase (1-16:0, 2-16:1, 3-16:1, 4-16:1), mitochondrial membrane | CDP-diacylglycerol (1-16:0, 2-16:1) + phosphatidylglycerol (1-16:1, 2-16:1) → H+ + CMP + cardiolipin (1-16:0, 2-16:1, 3-16:1, 4-16:1) | mitochondrial membrane | - | CRD1 | -
CL synthase (1-16:1, 2-16:1, 3-16:1, 4-16:1), mitochondrial membrane | CDP-diacylglycerol (1-16:1, 2-16:1) + phosphatidylglycerol (1-16:1, 2-16:1) → H+ + CMP + cardiolipin (1-16:1, 2-16:1, 3-16:1, 4-16:1) | mitochondrial membrane | - | CRD1 | -
CL synthase (1-18:0, 2-16:1, 3-16:1, 4-16:1), mitochondrial membrane | CDP-diacylglycerol (1-18:0, 2-16:1) + phosphatidylglycerol (1-16:1, 2-16:1) → H+ + CMP + cardiolipin (1-18:0, 2-16:1, 3-16:1, 4-16:1) | mitochondrial membrane | - | CRD1 | -
CL synthase (1-18:1, 2-16:1, 3-16:1, 4-16:1), mitochondrial membrane | CDP-diacylglycerol (1-18:1, 2-16:1) + phosphatidylglycerol (1-16:1, 2-16:1) → H+ + CMP + cardiolipin (1-18:1, 2-16:1, 3-16:1, 4-16:1) | mitochondrial membrane | - | CRD1 | -
CL synthase (1-16:0, 2-18:1, 3-16:1, 4-16:1), mitochondrial membrane | CDP-diacylglycerol (1-16:0, 2-18:1) + phosphatidylglycerol (1-16:1, 2-16:1) → H+ + CMP + cardiolipin (1-16:0, 2-18:1, 3-16:1, 4-16:1) | mitochondrial membrane | - | CRD1 | -
CL synthase (1-16:1, 2-18:1, 3-16:1, 4-16:1), mitochondrial membrane | CDP-diacylglycerol (1-16:1, 2-18:1) + phosphatidylglycerol (1-16:1, 2-16:1) → H+ + CMP + cardiolipin (1-16:1, 2-18:1, 3-16:1, 4-16:1) | mitochondrial membrane | - | CRD1 | -
PG phospholipase C (1-16:1, 2-16:1), mitochondrial membrane | H2O + phosphatidylglycerol (1-16:1, 2-16:1) → H+ + glycerol 3-phosphate + diglyceride (1-16:1, 2-16:1) | mitochondrial membrane | - | PGC1 | -
phosphatidylglycerolphosphate synthase (1-18:0, 2-16:1), mitochondrial membrane | CDP-diacylglycerol (1-18:0, 2-16:1) + glycerol 3-phosphate → H+ + CMP + 3-(3-sn-phosphatidyl)-sn-glycerol 1-phosphate (1-18:0, 2-16:1) | mitochondrial membrane | - | PGS1 | -
PGP phosphatase (1-18:0, 2-16:1), mitochondrial membrane | 3-(3-sn-phosphatidyl)-sn-glycerol 1-phosphate (1-18:0, 2-16:1) + H2O → phosphate + phosphatidylglycerol (1-18:0, 2-16:1) | mitochondrial membrane | - | GEP4 | -
CL synthase (1-16:0, 2-16:1, 3-18:0, 4-16:1), mitochondrial membrane | CDP-diacylglycerol (1-16:0, 2-16:1) + phosphatidylglycerol (1-18:0, 2-16:1) → H+ + CMP + cardiolipin (1-16:0, 2-16:1, 3-18:0, 4-16:1) | mitochondrial membrane | - | CRD1 | -
CL (1-16:0, 2-16:1, 3-18:0, 4-16:1) phospholipase (1-position), mitochondrial membrane | H2O + cardiolipin (1-16:0, 2-16:1, 3-18:0, 4-16:1) → H+ + palmitate + monolysocardiolipin (2-16:1, 3-18:0, 4-16:1) | mitochondrial membrane | - | CLD1 | -
CL (1-16:0, 2-16:1, 3-18:0, 4-16:1) phospholipase (3-position), mitochondrial membrane | H2O + cardiolipin (1-16:0, 2-16:1, 3-18:0, 4-16:1) → H+ + stearate + monolysocardiolipin (1-16:0, 2-16:1, 4-16:1) | mitochondrial membrane | - | CLD1 | -
CL synthase (1-16:1, 2-16:1, 3-18:0, 4-16:1), mitochondrial membrane | CDP-diacylglycerol (1-16:1, 2-16:1) + phosphatidylglycerol (1-18:0, 2-16:1) → H+ + CMP + cardiolipin (1-16:1, 2-16:1, 3-18:0, 4-16:1) | mitochondrial membrane | - | CRD1 | -
CL synthase (1-18:0, 2-16:1, 3-18:0, 4-16:1), mitochondrial membrane | CDP-diacylglycerol (1-18:0, 2-16:1) + phosphatidylglycerol (1-18:0, 2-16:1) → H+ + CMP + cardiolipin (1-18:0, 2-16:1, 3-18:0, 4-16:1) | mitochondrial membrane | - | CRD1 | -
CL (1-18:0, 2-16:1, 3-18:0, 4-16:1) phospholipase (1-position), mitochondrial membrane | H2O + cardiolipin (1-18:0, 2-16:1, 3-18:0, 4-16:1) → H+ + monolysocardiolipin (2-16:1, 3-18:0, 4-16:1) + stearate | mitochondrial membrane | - | CLD1 | -
CL (1-18:0, 2-16:1, 3-18:0, 4-16:1) phospholipase (3-position), mitochondrial membrane | H2O + cardiolipin (1-18:0, 2-16:1, 3-18:0, 4-16:1) → H+ + stearate + monolysocardiolipin (1-18:0, 2-16:1, 4-16:1) | mitochondrial membrane | - | CLD1 | -
CL synthase (1-18:1, 2-16:1, 3-18:0, 4-16:1), mitochondrial membrane | CDP-diacylglycerol (1-18:1, 2-16:1) + phosphatidylglycerol (1-18:0, 2-16:1) → H+ + CMP + cardiolipin (1-18:1, 2-16:1, 3-18:0, 4-16:1) | mitochondrial membrane | - | CRD1 | -
CL synthase (1-16:0, 2-18:1, 3-18:0, 4-16:1), mitochondrial membrane | CDP-diacylglycerol (1-16:0, 2-18:1) + phosphatidylglycerol (1-18:0, 2-16:1) → H+ + CMP + cardiolipin (1-16:0, 2-18:1, 3-18:0, 4-16:1) | mitochondrial membrane | - | CRD1 | -
CL (1-16:0, 2-18:1, 3-18:0, 4-16:1) phospholipase (1-position), mitochondrial membrane | H2O + cardiolipin (1-16:0, 2-18:1, 3-18:0, 4-16:1) → H+ + palmitate + monolysocardiolipin (2-18:1, 3-18:0, 4-16:1) | mitochondrial membrane | - | CLD1 | -
CL (1-16:0, 2-18:1, 3-18:0, 4-16:1) phospholipase (3-position), mitochondrial membrane | H2O + cardiolipin (1-16:0, 2-18:1, 3-18:0, 4-16:1) → H+ + stearate + monolysocardiolipin (1-16:0, 2-18:1, 4-16:1) | mitochondrial membrane | - | CLD1 | -
CL synthase (1-16:1, 2-18:1, 3-18:0, 4-16:1), mitochondrial membrane | CDP-diacylglycerol (1-16:1, 2-18:1) + phosphatidylglycerol (1-18:0, 2-16:1) → H+ + CMP + cardiolipin (1-16:1, 2-18:1, 3-18:0, 4-16:1) | mitochondrial membrane | - | CRD1 | -
PG phospholipase C (1-18:0, 2-16:1), mitochondrial membrane | H2O + phosphatidylglycerol (1-18:0, 2-16:1) → H+ + glycerol 3-phosphate + diglyceride (1-18:0, 2-16:1) | mitochondrial membrane | - | PGC1 | -
phosphatidylglycerolphosphate synthase (1-18:1, 2-16:1), mitochondrial membrane | CDP-diacylglycerol (1-18:1, 2-16:1) + glycerol 3-phosphate → H+ + CMP + 3-(3-sn-phosphatidyl)-sn-glycerol 1-phosphate (1-18:1, 2-16:1) | mitochondrial membrane | - | PGS1 | -
PGP phosphatase (1-18:1, 2-16:1), mitochondrial membrane | 3-(3-sn-phosphatidyl)-sn-glycerol 1-phosphate (1-18:1, 2-16:1) + H2O → phosphate + phosphatidylglycerol (1-18:1, 2-16:1) | mitochondrial membrane | - | GEP4 | -
CL synthase (1-16:0, 2-16:1, 3-18:1, 4-16:1), mitochondrial membrane | CDP-diacylglycerol (1-16:0, 2-16:1) + phosphatidylglycerol (1-18:1, 2-16:1) → H+ + CMP + cardiolipin (1-16:0, 2-16:1, 3-18:1, 4-16:1) | mitochondrial membrane | - | CRD1 | -
CL synthase (1-16:1, 2-16:1, 3-18:1, 4-16:1), mitochondrial membrane | CDP-diacylglycerol (1-16:1, 2-16:1) + phosphatidylglycerol (1-18:1, 2-16:1) → H+ + CMP + cardiolipin (1-16:1, 2-16:1, 3-18:1, 4-16:1) | mitochondrial membrane | - | CRD1 | -
CL synthase (1-18:0, 2-16:1, 3-18:1, 4-16:1), mitochondrial membrane | CDP-diacylglycerol (1-18:0, 2-16:1) + phosphatidylglycerol (1-18:1, 2-16:1) → H+ + CMP + cardiolipin (1-18:0, 2-16:1, 3-18:1, 4-16:1) | mitochondrial membrane | - | CRD1 | -
CL synthase (1-18:1, 2-16:1, 3-18:1, 4-16:1), mitochondrial membrane | CDP-diacylglycerol (1-18:1, 2-16:1) + phosphatidylglycerol (1-18:1, 2-16:1) → H+ + CMP + cardiolipin (1-18:1, 2-16:1, 3-18:1, 4-16:1) | mitochondrial membrane | - | CRD1 | -
CL synthase (1-16:0, 2-18:1, 3-18:1, 4-16:1), mitochondrial membrane | CDP-diacylglycerol (1-16:0, 2-18:1) + phosphatidylglycerol (1-18:1, 2-16:1) → H+ + CMP + cardiolipin (1-16:0, 2-18:1, 3-18:1, 4-16:1) | mitochondrial membrane | - | CRD1 | -
CL synthase (1-16:1, 2-18:1, 3-18:1, 4-16:1), mitochondrial membrane | CDP-diacylglycerol (1-16:1, 2-18:1) + phosphatidylglycerol (1-18:1, 2-16:1) → H+ + CMP + cardiolipin (1-16:1, 2-18:1, 3-18:1, 4-16:1) | mitochondrial membrane | - | CRD1 | -
PG phospholipase C (1-18:1, 2-16:1), mitochondrial membrane | H2O + phosphatidylglycerol (1-18:1, 2-16:1) → H+ + glycerol 3-phosphate + diglyceride (1-18:1, 2-16:1) | mitochondrial membrane | - | PGC1 | -
phosphatidylglycerolphosphate synthase (1-16:0, 2-18:1), mitochondrial membrane | CDP-diacylglycerol (1-16:0, 2-18:1) + glycerol 3-phosphate → H+ + CMP + 3-(3-sn-phosphatidyl)-sn-glycerol 1-phosphate (1-16:0, 2-18:1) | mitochondrial membrane | - | PGS1 | -
PGP phosphatase (1-16:0, 2-18:1), mitochondrial membrane | 3-(3-sn-phosphatidyl)-sn-glycerol 1-phosphate (1-16:0, 2-18:1) + H2O → phosphate + phosphatidylglycerol (1-16:0, 2-18:1) | mitochondrial membrane | - | GEP4 | -
CL synthase (1-16:0, 2-16:1, 3-16:0, 4-18:1), mitochondrial membrane | CDP-diacylglycerol (1-16:0, 2-16:1) + phosphatidylglycerol (1-16:0, 2-18:1) → H+ + CMP + cardiolipin (1-16:0, 2-16:1, 3-16:0, 4-18:1) | mitochondrial membrane | - | CRD1 | -
CL (1-16:0, 2-16:1, 3-16:0, 4-18:1) phospholipase (1-position), mitochondrial membrane | H2O + cardiolipin (1-16:0, 2-16:1, 3-16:0, 4-18:1) → H+ + palmitate + monolysocardiolipin (2-16:1, 3-16:0, 4-18:1) | mitochondrial membrane | - | CLD1 | -
CL (1-16:0, 2-16:1, 3-16:0, 4-18:1) phospholipase (3-position), mitochondrial membrane | H2O + cardiolipin (1-16:0, 2-16:1, 3-16:0, 4-18:1) → H+ + palmitate + monolysocardiolipin (1-16:0, 2-16:1, 4-18:1) | mitochondrial membrane | - | CLD1 | -
CL synthase (1-16:1, 2-16:1, 3-16:0, 4-18:1), mitochondrial membrane | CDP-diacylglycerol (1-16:1, 2-16:1) + phosphatidylglycerol (1-16:0, 2-18:1) → H+ + CMP + cardiolipin (1-16:1, 2-16:1, 3-16:0, 4-18:1) | mitochondrial membrane | - | CRD1 | -
CL synthase (1-18:0, 2-16:1, 3-16:0, 4-18:1), mitochondrial membrane | CDP-diacylglycerol (1-18:0, 2-16:1) + phosphatidylglycerol (1-16:0, 2-18:1) → H+ + CMP + cardiolipin (1-18:0, 2-16:1, 3-16:0, 4-18:1) | mitochondrial membrane | - | CRD1 | -
CL (1-18:0, 2-16:1, 3-16:0, 4-18:1) phospholipase (1-position), mitochondrial membrane | H2O + cardiolipin (1-18:0, 2-16:1, 3-16:0, 4-18:1) → H+ + monolysocardiolipin (2-16:1, 3-16:0, 4-18:1) + stearate | mitochondrial membrane | - | CLD1 | -
CL (1-18:0, 2-16:1, 3-16:0, 4-18:1) phospholipase (3-position), mitochondrial membrane | H2O + cardiolipin (1-18:0, 2-16:1, 3-16:0, 4-18:1) → H+ + palmitate + monolysocardiolipin (1-18:0, 2-16:1, 4-18:1) | mitochondrial membrane | - | CLD1 | -
CL synthase (1-18:1, 2-16:1, 3-16:0, 4-18:1), mitochondrial membrane | CDP-diacylglycerol (1-18:1, 2-16:1) + phosphatidylglycerol (1-16:0, 2-18:1) → H+ + CMP + cardiolipin (1-18:1, 2-16:1, 3-16:0, 4-18:1) | mitochondrial membrane | - | CRD1 | -
CL synthase (1-16:0, 2-18:1, 3-16:0, 4-18:1), mitochondrial membrane | CDP-diacylglycerol (1-16:0, 2-18:1) + phosphatidylglycerol (1-16:0, 2-18:1) → H+ + CMP + cardiolipin (1-16:0, 2-18:1, 3-16:0, 4-18:1) | mitochondrial membrane | - | CRD1 | -
CL (1-16:0, 2-18:1, 3-16:0, 4-18:1) phospholipase (1-position), mitochondrial membrane | H2O + cardiolipin (1-16:0, 2-18:1, 3-16:0, 4-18:1) → H+ + palmitate + monolysocardiolipin (2-18:1, 3-16:0, 4-18:1) | mitochondrial membrane | - | CLD1 | -
CL (1-16:0, 2-18:1, 3-16:0, 4-18:1) phospholipase (3-position), mitochondrial membrane | H2O + cardiolipin (1-16:0, 2-18:1, 3-16:0, 4-18:1) → H+ + palmitate + monolysocardiolipin (1-16:0, 2-18:1, 4-18:1) | mitochondrial membrane | - | CLD1 | -
CL synthase (1-16:1, 2-18:1, 3-16:0, 4-18:1), mitochondrial membrane | CDP-diacylglycerol (1-16:1, 2-18:1) + phosphatidylglycerol (1-16:0, 2-18:1) → H+ + CMP + cardiolipin (1-16:1, 2-18:1, 3-16:0, 4-18:1) | mitochondrial membrane | - | CRD1 | -
PG phospholipase C (1-16:0, 2-18:1), mitochondrial membrane | H2O + phosphatidylglycerol (1-16:0, 2-18:1) → H+ + glycerol 3-phosphate + diglyceride (1-16:0, 2-18:1) | mitochondrial membrane | - | PGC1 | -
DGPP phosphatase (1-16:0, 2-16:1), vacuolar membrane | H2O + 1,2-diacylglycerol 3-diphosphate (1-16:0, 2-16:1) → phosphatidate (1-16:0, 2-16:1) + phosphate + H+ | vacuolar membrane | - | DPP1 | -
PA kinase (1-16:0, 2-16:1), vacuolar membrane | phosphatidate (1-16:0, 2-16:1) + ATP ⇌ ADP + 1,2-diacylglycerol 3-diphosphate (1-16:0, 2-16:1) | vacuolar membrane | - | - | -
DGPP phosphatase (1-16:1, 2-16:1), vacuolar membrane | H2O + 1,2-diacylglycerol 3-diphosphate (1-16:1, 2-16:1) → phosphate + phosphatidate (1-16:1, 2-16:1) + H+ | vacuolar membrane | - | DPP1 | -
PA kinase (1-16:1, 2-16:1), vacuolar membrane | phosphatidate (1-16:1, 2-16:1) + ATP ⇌ ADP + 1,2-diacylglycerol 3-diphosphate (1-16:1, 2-16:1) | vacuolar membrane | - | - | -
DGPP phosphatase (1-18:0, 2-16:1), vacuolar membrane | H2O + 1,2-diacylglycerol 3-diphosphate (1-18:0, 2-16:1) → phosphate + phosphatidate (1-18:0, 2-16:1) + H+ | vacuolar membrane | - | DPP1 | -
PA kinase (1-18:0, 2-16:1), vacuolar membrane | phosphatidate (1-18:0, 2-16:1) + ATP ⇌ ADP + 1,2-diacylglycerol 3-diphosphate (1-18:0, 2-16:1) | vacuolar membrane | - | - | -
DGPP phosphatase (1-18:1, 2-16:1), vacuolar membrane | H2O + 1,2-diacylglycerol 3-diphosphate (1-18:1, 2-16:1) → phosphate + phosphatidate (1-18:1, 2-16:1) + H+ | vacuolar membrane | - | DPP1 | -
PA kinase (1-18:1, 2-16:1), vacuolar membrane | phosphatidate (1-18:1, 2-16:1) + ATP ⇌ ADP + 1,2-diacylglycerol 3-diphosphate (1-18:1, 2-16:1) | vacuolar membrane | - | - | -
DGPP phosphatase (1-16:0, 2-18:1), vacuolar membrane | H2O + 1,2-diacylglycerol 3-diphosphate (1-16:0, 2-18:1) → phosphate + phosphatidate (1-16:0, 2-18:1) + H+ | vacuolar membrane | - | DPP1 | -
PA kinase (1-16:0, 2-18:1), vacuolar membrane | phosphatidate (1-16:0, 2-18:1) + ATP ⇌ ADP + 1,2-diacylglycerol 3-diphosphate (1-16:0, 2-18:1) | vacuolar membrane | - | - | -
DGPP phosphatase (1-16:1, 2-18:1), vacuolar membrane | H2O + 1,2-diacylglycerol 3-diphosphate (1-16:1, 2-18:1) → phosphate + phosphatidate (1-16:1, 2-18:1) + H+ | vacuolar membrane | - | DPP1 | -
PA kinase (1-16:1, 2-18:1), vacuolar membrane | phosphatidate (1-16:1, 2-18:1) + ATP ⇌ ADP + 1,2-diacylglycerol 3-diphosphate (1-16:1, 2-18:1) | vacuolar membrane | - | - | -
DGPP phosphatase (1-18:0, 2-18:1), vacuolar membrane | H2O + 1,2-diacylglycerol 3-diphosphate (1-18:0, 2-18:1) → phosphate + phosphatidate (1-18:0, 2-18:1) + H+ | vacuolar membrane | - | DPP1 | -
PA kinase (1-18:0, 2-18:1), vacuolar membrane | phosphatidate (1-18:0, 2-18:1) + ATP ⇌ ADP + 1,2-diacylglycerol 3-diphosphate (1-18:0, 2-18:1) | vacuolar membrane | - | - | -
DGPP phosphatase (1-18:1, 2-18:1), vacuolar membrane | H2O + 1,2-diacylglycerol 3-diphosphate (1-18:1, 2-18:1) → phosphate + phosphatidate (1-18:1, 2-18:1) + H+ | vacuolar membrane | - | DPP1 | -
PA kinase (1-18:1, 2-18:1), vacuolar membrane | phosphatidate (1-18:1, 2-18:1) + ATP ⇌ ADP + 1,2-diacylglycerol 3-diphosphate (1-18:1, 2-18:1) | vacuolar membrane | - | - | -
DGPP phosphatase (1-16:0, 2-16:1), Golgi membrane | H2O + 1,2-diacylglycerol 3-diphosphate (1-16:0, 2-16:1) → phosphatidate (1-16:0, 2-16:1) + phosphate + H+ | Golgi membrane | - | LPP1 | -
PA kinase (1-16:0, 2-16:1), Golgi membrane | phosphatidate (1-16:0, 2-16:1) + ATP ⇌ ADP + 1,2-diacylglycerol 3-diphosphate (1-16:0, 2-16:1) | Golgi membrane | - | - | -
DGPP phosphatase (1-16:1, 2-16:1), Golgi membrane | H2O + 1,2-diacylglycerol 3-diphosphate (1-16:1, 2-16:1) → phosphate + phosphatidate (1-16:1, 2-16:1) + H+ | Golgi membrane | - | LPP1 | -
PA kinase (1-16:1, 2-16:1), Golgi membrane | phosphatidate (1-16:1, 2-16:1) + ATP ⇌ ADP + 1,2-diacylglycerol 3-diphosphate (1-16:1, 2-16:1) | Golgi membrane | - | - | -
DGPP phosphatase (1-18:0, 2-16:1), Golgi membrane | H2O + 1,2-diacylglycerol 3-diphosphate (1-18:0, 2-16:1) → phosphate + phosphatidate (1-18:0, 2-16:1) + H+ | Golgi membrane | - | LPP1 | -
PA kinase (1-18:0, 2-16:1), Golgi membrane | phosphatidate (1-18:0, 2-16:1) + ATP ⇌ ADP + 1,2-diacylglycerol 3-diphosphate (1-18:0, 2-16:1) | Golgi membrane | - | - | -
DGPP phosphatase (1-18:1, 2-16:1), Golgi membrane | H2O + 1,2-diacylglycerol 3-diphosphate (1-18:1, 2-16:1) → phosphate + phosphatidate (1-18:1, 2-16:1) + H+ | Golgi membrane | - | LPP1 | -
PA kinase (1-18:1, 2-16:1), Golgi membrane | phosphatidate (1-18:1, 2-16:1) + ATP ⇌ ADP + 1,2-diacylglycerol 3-diphosphate (1-18:1, 2-16:1) | Golgi membrane | - | - | -
DGPP phosphatase (1-16:0, 2-18:1), Golgi membrane | H2O + 1,2-diacylglycerol 3-diphosphate (1-16:0, 2-18:1) → phosphate + phosphatidate (1-16:0, 2-18:1) + H+ | Golgi membrane | - | LPP1 | -
PA kinase (1-16:0, 2-18:1), Golgi membrane | phosphatidate (1-16:0, 2-18:1) + ATP ⇌ ADP + 1,2-diacylglycerol 3-diphosphate (1-16:0, 2-18:1) | Golgi membrane | - | - | -
DGPP phosphatase (1-16:1, 2-18:1), Golgi membrane | H2O + 1,2-diacylglycerol 3-diphosphate (1-16:1, 2-18:1) → phosphate + phosphatidate (1-16:1, 2-18:1) + H+ | Golgi membrane | - | LPP1 | -
PA kinase (1-16:1, 2-18:1), Golgi membrane | phosphatidate (1-16:1, 2-18:1) + ATP ⇌ ADP + 1,2-diacylglycerol 3-diphosphate (1-16:1, 2-18:1) | Golgi membrane | - | - | -
DGPP phosphatase (1-18:0, 2-18:1), Golgi membrane | H2O + 1,2-diacylglycerol 3-diphosphate (1-18:0, 2-18:1) → phosphate + phosphatidate (1-18:0, 2-18:1) + H+ | Golgi membrane | - | LPP1 | -
PA kinase (1-18:0, 2-18:1), Golgi membrane | phosphatidate (1-18:0, 2-18:1) + ATP ⇌ ADP + 1,2-diacylglycerol 3-diphosphate (1-18:0, 2-18:1) | Golgi membrane | - | - | -
DGPP phosphatase (1-18:1, 2-18:1), Golgi membrane | H2O + 1,2-diacylglycerol 3-diphosphate (1-18:1, 2-18:1) → phosphate + phosphatidate (1-18:1, 2-18:1) + H+ | Golgi membrane | - | LPP1 | -
PA kinase (1-18:1, 2-18:1), Golgi membrane | phosphatidate (1-18:1, 2-18:1) + ATP ⇌ ADP + 1,2-diacylglycerol 3-diphosphate (1-18:1, 2-18:1) | Golgi membrane | - | - | -
oxalate:CoA ligase (AMP-forming) | coenzyme A + ATP + Oxalate → AMP + diphosphate + Oxalyl-CoA | peroxisome | - | PCS60 | -
oxalate:CoA ligase (AMP-forming) | AMP + diphosphate + Oxalyl-CoA → coenzyme A + ATP + Oxalate | peroxisome | - | PCS60 | -
Putative aryl-alcohol dehydrogenase AAD3 (EC 1.1.1.-) | NAD + 3-chlorobenzyl alcohol → H+ + NADH + 3-chlorobenzaldehyde | cytoplasm | - | AAD3 | -
Putative aryl-alcohol dehydrogenase AAD3 (EC 1.1.1.-) | H+ + NADH + 3-chlorobenzaldehyde → NAD + 3-chlorobenzyl alcohol | cytoplasm | - | AAD3 | -
Putative aryl-alcohol dehydrogenase AAD3 (EC 1.1.1.-) | NAD + 3-chlorobenzyl alcohol → H+ + NADH + 3-chlorobenzaldehyde | cytoplasm | - | AAD4 | -
Putative aryl-alcohol dehydrogenase AAD3 (EC 1.1.1.-) | H+ + NADH + 3-chlorobenzaldehyde → NAD + 3-chlorobenzyl alcohol | cytoplasm | - | AAD4 | -
Putative aryl-alcohol dehydrogenase AAD3 (EC 1.1.1.-) | NAD + 3-chlorobenzyl alcohol → H+ + NADH + 3-chlorobenzaldehyde | cytoplasm | - | AAD10 | -
Putative aryl-alcohol dehydrogenase AAD3 (EC 1.1.1.-) | H+ + NADH + 3-chlorobenzaldehyde → NAD + 3-chlorobenzyl alcohol | cytoplasm | - | AAD10 | -
Putative aryl-alcohol dehydrogenase AAD3 (EC 1.1.1.-) | NAD + 3-chlorobenzyl alcohol → H+ + NADH + 3-chlorobenzaldehyde | cytoplasm | - | AAD14 | -
Putative aryl-alcohol dehydrogenase AAD3 (EC 1.1.1.-) | H+ + NADH + 3-chlorobenzaldehyde → NAD + 3-chlorobenzyl alcohol | cytoplasm | - | AAD14 | -
Putative aryl-alcohol dehydrogenase AAD3 (EC 1.1.1.-) | NAD + 3-chlorobenzyl alcohol → H+ + NADH + 3-chlorobenzaldehyde | cytoplasm | - | AAD15 | -
Putative aryl-alcohol dehydrogenase AAD3 (EC 1.1.1.-) | H+ + NADH + 3-chlorobenzaldehyde → NAD + 3-chlorobenzyl alcohol | cytoplasm | - | AAD15 | -
Putative aryl-alcohol dehydrogenase AAD3 (EC 1.1.1.-) | NAD + 3-chlorobenzyl alcohol → H+ + NADH + 3-chlorobenzaldehyde | cytoplasm | - | YPL088W | -
Putative aryl-alcohol dehydrogenase AAD3 (EC 1.1.1.-) | H+ + NADH + 3-chlorobenzaldehyde → NAD + 3-chlorobenzyl alcohol | cytoplasm | - | YPL088W | -
Putative aryl-alcohol dehydrogenase AAD3 (EC 1.1.1.-) | NAD + 3-hydroxybenzyl alcohol → H+ + NADH + 3-hydroxybenzaldehyde | cytoplasm | - | AAD3 | -
Putative aryl-alcohol dehydrogenase AAD3 (EC 1.1.1.-) | H+ + NADH + 3-hydroxybenzaldehyde → NAD + 3-hydroxybenzyl alcohol | cytoplasm | - | AAD3 | -
Putative aryl-alcohol dehydrogenase AAD3 (EC 1.1.1.-) | NAD + 3-hydroxybenzyl alcohol → H+ + NADH + 3-hydroxybenzaldehyde | cytoplasm | - | AAD4 | -
Putative aryl-alcohol dehydrogenase AAD3 (EC 1.1.1.-) | H+ + NADH + 3-hydroxybenzaldehyde → NAD + 3-hydroxybenzyl alcohol | cytoplasm | - | AAD4 | -
Putative aryl-alcohol dehydrogenase AAD3 (EC 1.1.1.-) | NAD + 3-hydroxybenzyl alcohol → H+ + NADH + 3-hydroxybenzaldehyde | cytoplasm | - | AAD10 | -
Putative aryl-alcohol dehydrogenase AAD3 (EC 1.1.1.-) | H+ + NADH + 3-hydroxybenzaldehyde → NAD + 3-hydroxybenzyl alcohol | cytoplasm | - | AAD10 | -
Putative aryl-alcohol dehydrogenase AAD3 (EC 1.1.1.-) | NAD + 3-hydroxybenzyl alcohol → H+ + NADH + 3-hydroxybenzaldehyde | cytoplasm | - | AAD14 | -
Putative aryl-alcohol dehydrogenase AAD3 (EC 1.1.1.-) | H+ + NADH + 3-hydroxybenzaldehyde → NAD + 3-hydroxybenzyl alcohol | cytoplasm | - | AAD14 | -
Putative aryl-alcohol dehydrogenase AAD3 (EC 1.1.1.-) | NAD + 3-hydroxybenzyl alcohol → H+ + NADH + 3-hydroxybenzaldehyde | cytoplasm | - | AAD15 | -
Putative aryl-alcohol dehydrogenase AAD3 (EC 1.1.1.-) | H+ + NADH + 3-hydroxybenzaldehyde → NAD + 3-hydroxybenzyl alcohol | cytoplasm | - | AAD15 | -
Putative aryl-alcohol dehydrogenase AAD3 (EC 1.1.1.-) | NAD + 3-hydroxybenzyl alcohol → H+ + NADH + 3-hydroxybenzaldehyde | cytoplasm | - | YPL088W | -
Putative aryl-alcohol dehydrogenase AAD3 (EC 1.1.1.-) | H+ + NADH + 3-hydroxybenzaldehyde → NAD + 3-hydroxybenzyl alcohol | cytoplasm | - | YPL088W | -
Putative aryl-alcohol dehydrogenase AAD3 (EC 1.1.1.-) | NAD + 3-methylbenzyl alcohol → H+ + NADH + 3-methylbenzaldehyde | cytoplasm | - | AAD3 | -
Putative aryl-alcohol dehydrogenase AAD3 (EC 1.1.1.-) | H+ + NADH + 3-methylbenzaldehyde → NAD + 3-methylbenzyl alcohol | cytoplasm | - | AAD3 | -
Putative aryl-alcohol dehydrogenase AAD3 (EC 1.1.1.-) | NAD + 3-methylbenzyl alcohol → H+ + NADH + 3-methylbenzaldehyde | cytoplasm | - | AAD4 | -
Putative aryl-alcohol dehydrogenase AAD3 (EC 1.1.1.-) | H+ + NADH + 3-methylbenzaldehyde → NAD + 3-methylbenzyl alcohol | cytoplasm | - | AAD4 | -
Putative aryl-alcohol dehydrogenase AAD3 (EC 1.1.1.-) | NAD + 3-methylbenzyl alcohol → H+ + NADH + 3-methylbenzaldehyde | cytoplasm | - | AAD10 | -
Putative aryl-alcohol dehydrogenase AAD3 (EC 1.1.1.-) | H+ + NADH + 3-methylbenzaldehyde → NAD + 3-methylbenzyl alcohol | cytoplasm | - | AAD10 | -
Putative aryl-alcohol dehydrogenase AAD3 (EC 1.1.1.-) | NAD + 3-methylbenzyl alcohol → H+ + NADH + 3-methylbenzaldehyde | cytoplasm | - | AAD14 | -
Putative aryl-alcohol dehydrogenase AAD3 (EC 1.1.1.-) | H+ + NADH + 3-methylbenzaldehyde → NAD + 3-methylbenzyl alcohol | cytoplasm | - | AAD14 | -
Putative aryl-alcohol dehydrogenase AAD3 (EC 1.1.1.-) | NAD + 3-methylbenzyl alcohol → H+ + NADH + 3-methylbenzaldehyde | cytoplasm | - | AAD15 | -
Putative aryl-alcohol dehydrogenase AAD3 (EC 1.1.1.-) | H+ + NADH + 3-methylbenzaldehyde → NAD + 3-methylbenzyl alcohol | cytoplasm | - | AAD15 | -
Putative aryl-alcohol dehydrogenase AAD3 (EC 1.1.1.-) | NAD + 3-methylbenzyl alcohol → H+ + NADH + 3-methylbenzaldehyde | cytoplasm | - | YPL088W | -
Putative aryl-alcohol dehydrogenase AAD3 (EC 1.1.1.-) | H+ + NADH + 3-methylbenzaldehyde → NAD + 3-methylbenzyl alcohol | cytoplasm | - | YPL088W | -
Putative aryl-alcohol dehydrogenase AAD3 (EC 1.1.1.-) | NAD + 4-isopropylbenzyl alcohol → H+ + NADH + p-cumic aldehyde | cytoplasm | - | AAD3 | -
Putative aryl-alcohol dehydrogenase AAD3 (EC 1.1.1.-) | H+ + NADH + p-cumic aldehyde → NAD + 4-isopropylbenzyl alcohol | cytoplasm | - | AAD3 | -
Putative aryl-alcohol dehydrogenase AAD3 (EC 1.1.1.-) | NAD + 4-isopropylbenzyl alcohol → H+ + NADH + p-cumic aldehyde | cytoplasm | - | AAD4 | -
Putative aryl-alcohol dehydrogenase AAD3 (EC 1.1.1.-) | H+ + NADH + p-cumic aldehyde → NAD + 4-isopropylbenzyl alcohol | cytoplasm | - | AAD4 | -
Putative aryl-alcohol dehydrogenase AAD3 (EC 1.1.1.-) | NAD + 4-isopropylbenzyl alcohol → H+ + NADH + p-cumic aldehyde | cytoplasm | - | AAD10 | -
Putative aryl-alcohol dehydrogenase AAD3 (EC 1.1.1.-) | H+ + NADH + p-cumic aldehyde → NAD + 4-isopropylbenzyl alcohol | cytoplasm | - | AAD10 | -
Putative aryl-alcohol dehydrogenase AAD3 (EC 1.1.1.-) | NAD + 4-isopropylbenzyl alcohol → H+ + NADH + p-cumic aldehyde | cytoplasm | - | AAD14 | -
Putative aryl-alcohol dehydrogenase AAD3 (EC 1.1.1.-) | H+ + NADH + p-cumic aldehyde → NAD + 4-isopropylbenzyl alcohol | cytoplasm | - | AAD14 | -
Putative aryl-alcohol dehydrogenase AAD3 (EC 1.1.1.-) | NAD + 4-isopropylbenzyl alcohol → H+ + NADH + p-cumic aldehyde | cytoplasm | - | AAD15 | -
Putative aryl-alcohol dehydrogenase AAD3 (EC 1.1.1.-) | H+ + NADH + p-cumic aldehyde → NAD + 4-isopropylbenzyl alcohol | cytoplasm | - | AAD15 | -
Putative aryl-alcohol dehydrogenase AAD3 (EC 1.1.1.-) | NAD + 4-isopropylbenzyl alcohol → H+ + NADH + p-cumic aldehyde | cytoplasm | - | YPL088W | -
Putative aryl-alcohol dehydrogenase AAD3 (EC 1.1.1.-) | H+ + NADH + p-cumic aldehyde → NAD + 4-isopropylbenzyl alcohol | cytoplasm | - | YPL088W | -
Putative aryl-alcohol dehydrogenase AAD3 (EC 1.1.1.-) | NAD + 4-methylbenzyl alcohol → H+ + NADH + 4-methylbenzaldehyde | cytoplasm | - | AAD3 | -
Putative aryl-alcohol dehydrogenase AAD3 (EC 1.1.1.-) | H+ + NADH + 4-methylbenzaldehyde → NAD + 4-methylbenzyl alcohol | cytoplasm | - | AAD3 | -
Putative aryl-alcohol dehydrogenase AAD3 (EC 1.1.1.-) | NAD + 4-methylbenzyl alcohol → H+ + NADH + 4-methylbenzaldehyde | cytoplasm | - | AAD4 | -
Putative aryl-alcohol dehydrogenase AAD3 (EC 1.1.1.-) | H+ + NADH + 4-methylbenzaldehyde → NAD + 4-methylbenzyl alcohol | cytoplasm | - | AAD4 | -
Putative aryl-alcohol dehydrogenase AAD3 (EC 1.1.1.-) | NAD + 4-methylbenzyl alcohol → H+ + NADH + 4-methylbenzaldehyde | cytoplasm | - | AAD10 | -
Putative aryl-alcohol dehydrogenase AAD3 (EC 1.1.1.-) | H+ + NADH + 4-methylbenzaldehyde → NAD + 4-methylbenzyl alcohol | cytoplasm | - | AAD10 | -
Putative aryl-alcohol dehydrogenase AAD3 (EC 1.1.1.-) | NAD + 4-methylbenzyl alcohol → H+ + NADH + 4-methylbenzaldehyde | cytoplasm | - | AAD14 | -
Putative aryl-alcohol dehydrogenase AAD3 (EC 1.1.1.-) | H+ + NADH + 4-methylbenzaldehyde → NAD + 4-methylbenzyl alcohol | cytoplasm | - | AAD14 | -
Putative aryl-alcohol dehydrogenase AAD3 (EC 1.1.1.-) | NAD + 4-methylbenzyl alcohol → H+ + NADH + 4-methylbenzaldehyde | cytoplasm | - | AAD15 | -
Putative aryl-alcohol dehydrogenase AAD3 (EC 1.1.1.-) | H+ + NADH + 4-methylbenzaldehyde → NAD + 4-methylbenzyl alcohol | cytoplasm | - | AAD15 | -
Putative aryl-alcohol dehydrogenase AAD3 (EC 1.1.1.-) | NAD + 4-methylbenzyl alcohol → H+ + NADH + 4-methylbenzaldehyde | cytoplasm | - | YPL088W | -
Putative aryl-alcohol dehydrogenase AAD3 (EC 1.1.1.-) | H+ + NADH + 4-methylbenzaldehyde → NAD + 4-methylbenzyl alcohol | cytoplasm | - | YPL088W | -
Benzyl alcohol:NAD+ oxidoreductase | NAD + benzyl alcohol → H+ + NADH + benzaldehyde | cytoplasm | - | AAD3 | -
Benzyl alcohol:NAD+ oxidoreductase | H+ + NADH + benzaldehyde → NAD + benzyl alcohol | cytoplasm | - | AAD3 | -
Benzyl alcohol:NAD+ oxidoreductase | NAD + benzyl alcohol → H+ + NADH + benzaldehyde | cytoplasm | - | AAD4 | -
Benzyl alcohol:NAD+ oxidoreductase | H+ + NADH + benzaldehyde → NAD + benzyl alcohol | cytoplasm | - | AAD4 | -
Benzyl alcohol:NAD+ oxidoreductase | NAD + benzyl alcohol → H+ + NADH + benzaldehyde | cytoplasm | - | AAD10 | -
Benzyl alcohol:NAD+ oxidoreductase | H+ + NADH + benzaldehyde → NAD + benzyl alcohol | cytoplasm | - | AAD10 | -
Benzyl alcohol:NAD+ oxidoreductase | NAD + benzyl alcohol → H+ + NADH + benzaldehyde | cytoplasm | - | AAD14 | -
Benzyl alcohol:NAD+ oxidoreductase | H+ + NADH + benzaldehyde → NAD + benzyl alcohol | cytoplasm | - | AAD14 | -
Benzyl alcohol:NAD+ oxidoreductase | NAD + benzyl alcohol → H+ + NADH + benzaldehyde | cytoplasm | - | AAD15 | -
Benzyl alcohol:NAD+ oxidoreductase | H+ + NADH + benzaldehyde → NAD + benzyl alcohol | cytoplasm | - | AAD15 | -
Benzyl alcohol:NAD+ oxidoreductase | NAD + benzyl alcohol → H+ + NADH + benzaldehyde | cytoplasm | - | YPL088W | -
Benzyl alcohol:NAD+ oxidoreductase | H+ + NADH + benzaldehyde → NAD + benzyl alcohol | cytoplasm | - | YPL088W | -
4a-hydroxytetrahydrobiopterin hydro-lyase | 4a-Hydroxytetrahydrobiopterin → H2O + Dihydrobiopterin | mitochondrion | - | MCO14 | -
4a-hydroxytetrahydrobiopterin hydro-lyase | H2O + Dihydrobiopterin → 4a-Hydroxytetrahydrobiopterin | mitochondrion | - | MCO14 | -
2-Deoxy-D-glucose 6-phosphate phosphohydrolase | H2O + 2-deoxy-D-glucose 6-phosphate → phosphate + 2-deoxy-D-glucose | cytoplasm | - | DOG2 | -
2-Deoxy-D-glucose 6-phosphate phosphohydrolase | phosphate + 2-deoxy-D-glucose → H2O + 2-deoxy-D-glucose 6-phosphate | cytoplasm | - | DOG2 | -
2-Deoxy-D-glucose 6-phosphate phosphohydrolase | H2O + 2-deoxy-D-glucose 6-phosphate → phosphate + 2-deoxy-D-glucose | cytoplasm | - | DOG1 | -
2-Deoxy-D-glucose 6-phosphate phosphohydrolase | phosphate + 2-deoxy-D-glucose → H2O + 2-deoxy-D-glucose 6-phosphate | cytoplasm | - | DOG1 | -
S-Adenosyl-L-methionine:histone-L-lysine N6-methyltransferase | S-adenosyl-L-methionine + L-lysine-[histone] → H+ + S-adenosyl-L-homocysteine + N6-methyl-L-lysine-[histone] | nucleus | - | SET1 | -
S-Adenosyl-L-methionine:histone-L-lysine N6-methyltransferase | H+ + S-adenosyl-L-homocysteine + N6-methyl-L-lysine-[histone] → S-adenosyl-L-methionine + L-lysine-[histone] | nucleus | - | SET1 | -
S-Adenosyl-L-methionine:histone-L-lysine N6-methyltransferase | S-adenosyl-L-methionine + L-lysine-[histone] → H+ + S-adenosyl-L-homocysteine + N6-methyl-L-lysine-[histone] | nucleus | - | DOT1 | -
S-Adenosyl-L-methionine:histone-L-lysine N6-methyltransferase | H+ + S-adenosyl-L-homocysteine + N6-methyl-L-lysine-[histone] → S-adenosyl-L-methionine + L-lysine-[histone] | nucleus | - | DOT1 | -
S-Adenosyl-L-methionine:histone-L-lysine N6-methyltransferase | S-adenosyl-L-methionine + L-lysine-[histone] → H+ + S-adenosyl-L-homocysteine + N6-methyl-L-lysine-[histone] | nucleus | - | SET2 | -
S-Adenosyl-L-methionine:histone-L-lysine N6-methyltransferase | H+ + S-adenosyl-L-homocysteine + N6-methyl-L-lysine-[histone] → S-adenosyl-L-methionine + L-lysine-[histone] | nucleus | - | SET2 | -
NADH:ferricytochrome-b5 oxidoreductase | NADH + 2 Ferricytochrome b5 → H+ + NAD + 2 Ferrocytochrome b5 | endoplasmic reticulum | - | CBR1 | -
NADH:ferricytochrome-b5 oxidoreductase | H+ + NAD + 2 Ferrocytochrome b5 → NADH + 2 Ferricytochrome b5 | endoplasmic reticulum | - | CBR1 | -
NADH:ferricytochrome-b5 oxidoreductase | NADH + 2 Ferricytochrome b5 → H+ + NAD + 2 Ferrocytochrome b5 | endoplasmic reticulum | - | PGA3 | -
NADH:ferricytochrome-b5 oxidoreductase | H+ + NAD + 2 Ferrocytochrome b5 → NADH + 2 Ferricytochrome b5 | endoplasmic reticulum | - | PGA3 | -
NADH-cytochrome b5 reductase 1 (EC 1.6.2.2) (Microsomal cytochrome b reductase) (P35) | NADH + 2 Ferricytochrome b5 → H+ + NAD + 2 Ferrocytochrome b5 | mitochondrion | - | CBR1 | -
NADH-cytochrome b5 reductase 1 (EC 1.6.2.2) (Microsomal cytochrome b reductase) (P35) | H+ + NAD + 2 Ferrocytochrome b5 → NADH + 2 Ferricytochrome b5 | mitochondrion | - | CBR1 | -
NADH-cytochrome b5 reductase 1 (EC 1.6.2.2) (Microsomal cytochrome b reductase) (P35) | NADH + 2 Ferricytochrome b5 → H+ + NAD + 2 Ferrocytochrome b5 | mitochondrion | - | MCR1 | -
NADH-cytochrome b5 reductase 1 (EC 1.6.2.2) (Microsomal cytochrome b reductase) (P35) | H+ + NAD + 2 Ferrocytochrome b5 → NADH + 2 Ferricytochrome b5 | mitochondrion | - | MCR1 | -
NADH-cytochrome b5 reductase 1 (EC 1.6.2.2) (Microsomal cytochrome b reductase) (P35) | NADH + 2 Ferricytochrome b5 → H+ + NAD + 2 Ferrocytochrome b5 | mitochondrion | - | PGA3 | -
NADH-cytochrome b5 reductase 1 (EC 1.6.2.2) (Microsomal cytochrome b reductase) (P35) | H+ + NAD + 2 Ferrocytochrome b5 → NADH + 2 Ferricytochrome b5 | mitochondrion | - | PGA3 | -